One subsystem of AGORA2 Enterococcus faecium E0120, a genome-scale metabolic model of Enterococcus faecium E0120, version 2.01: 19 reactions and 2 genes.

- chorismate <-> Isochorismate in the cytosol. isochorismate synthase (EC 5.4.99.6), no gene assigned.
- 2-Oxoglutarate + H+ + Isochorismate <-> 2-Succinyl-6-hydroxy-2,4-cyclohexadiene-1-carboxylate + CO2 + Pyruvate in the cytosol. 2 succinyl 6 hydroxy 2 4 cyclohexadiene 1 carboxylate synthase (EC 4.2.99.20, 2.2.1.9), no gene assigned.
- 2-Succinyl-6-hydroxy-2,4-cyclohexadiene-1-carboxylate -> H2O + o-Succinylbenzoate in the cytosol. O-succinylbenzoate-CoA synthase (EC 4.2.1.-), no gene assigned.
- ATP + CoA + o-Succinylbenzoate -> AMP + Diphosphate + O-Succinylbenzoyl-CoA in the cytosol. o-succinylbenzoate-CoA ligase (EC 6.2.1.26), no gene assigned.
- H+ + O-Succinylbenzoyl-CoA -> 1,4-Dihydroxy-2-naphthoyl-CoA + H2O in the cytosol. 1,4-dihydroxy-2-naphthoyl-CoA synthase, no gene assigned.
- 1,4-Dihydroxy-2-naphthoyl-CoA + H2O -> CoA + 1,4-Dihydroxy-2-naphthoate + H+ in the cytosol. 1,4-dihydroxy-2-naphthoyl-CoA hydrolase, no gene assigned.
- 1,4-Dihydroxy-2-naphthoate + all-trans-Octaprenyl diphosphate -> 2-Demethylmenaquinone 8 + CO2 + H+ + Diphosphate in the cytosol. 1,4-dihydroxy-2-naphthoate octaprenyltransferase, encoded by 1138881.3.2408.peg.
- 2-Demethylmenaquinone 8 + S-Adenosyl-L-methionine <-> S-Adenosyl-L-homocysteine + H+ + Menaquinone 8 in the cytosol. S-adenosylmethione:2-demthylmenaquinone methyltransferase (menaquinone 8), no gene assigned.
- S-Adenosyl-L-homocysteine + Menaquinol 7 + NADP+ -> 2-Demethylmenaquinone 7 + S-Adenosyl-L-methionine + NADPH in the cytosol. S-adenosylmethione,2-demthylmenaquinone methyltransferase (menaquinone 7), no gene assigned.
- 2-Demethylmenaquinone 7 + CO2 + NADH + Diphosphate -> 1,4-Dihydroxy-2-naphthoate + all-trans-Heptaprenyl diphosphate + NAD+ in the cytosol. 1,4-dihydroxy-2-naphthoate polyprenyltransferase (EC 2.5.1.74), no gene assigned.
- 1,4-Dihydroxy-2-naphthoate + H+ + all-trans-Octaprenyl diphosphate -> 2-Demethylmenaquinol 8 + CO2 + Diphosphate in the cytosol. 1,4-dihydroxy-2-naphthoate octaprenyltransferase (EC 2.5.1.74), no gene assigned.
- 2-Demethylmenaquinol 8 + S-Adenosyl-L-methionine -> S-Adenosyl-L-homocysteine + H+ + Menaquinol 8 in the cytosol. S-adenosylmethione:2-demthylmenaquinole methyltransferase (menaquinone 8) (EC 2.1.1.163), no gene assigned.
- 2-Octaprenyl-3-methyl-5-hydroxy-6-methoxy-1,4-benzoquinol + S-Adenosyl-L-methionine -> S-Adenosyl-L-homocysteine + H+ + Ubiquinol-8 in the cytosol. 3-Dimethylubiquinonol 3-methyltransferase (EC 2.1.1.64), no gene assigned.
- 2-Octaprenyl-6-methoxy-1,4-benzoquinol + S-Adenosyl-L-methionine -> 2-Octaprenyl-3-methyl-6-methoxy- 1,4-benzoquinol + S-Adenosyl-L-homocysteine + H+ in the cytosol. 2-Octaprenyl-6-methoxy-benzoquinol methylase (EC 2.1.1.201), no gene assigned.
- 2-Octaprenyl-3-methyl-6-methoxy- 1,4-benzoquinol + 2 ATP + 3 H2O + NAD+ -> 2-Octaprenyl-3-methyl-5-hydroxy-6-methoxy-1,4-benzoquinol + 2 ADP + 3 H+ + NADH + 2 phosphate in the cytosol. 2-Octaprenyl-3-methyl-6-methoxy-1,4-benzoquinol hydroxylase (anaerobic) (EC 1.14.13.-), no gene assigned.
- O-Succinylbenzoyl-CoA -> CoA + 1,4-Dihydroxy-2-naphthoate in the cytosol. naphthoate synthase (EC 4.1.3.36), no gene assigned.
- 2-Octaprenyl-6-methoxyphenol + 2 ATP + 3 H2O + NAD+ -> 2-Octaprenyl-6-methoxy-1,4-benzoquinol + 2 ADP + 3 H+ + NADH + 2 phosphate in the cytosol. 2-octaprenyl-6-methoxyphenol hydroxylase (anaerobic) (EC 1.14.13.-), no gene assigned.
- 3-Octaprenyl-4-hydroxybenzoate + H+ -> 2-Octaprenylphenol + CO2 in the cytosol. Octaprenyl-hydroxybenzoate decarboxylase (EC 4.1.1.-), encoded by 1138881.3.1781_6.peg.
- 2-Octaprenylphenol + 2 ATP + 3 H2O + NAD+ -> 2-Octaprenyl-6-hydroxyphenol + 2 ADP + 3 H+ + NADH + 2 phosphate in the cytosol. 2-Octaprenylphenol hydroxylase (anaerobic), no gene assigned.

Subsystem: Ubiquinone and other terpenoid-quinone biosynthesis